One subsystem of AGORA2 Salmonella enterica subsp enterica serovar Enteritidis str 648901 39 2, a genome-scale metabolic model of Salmonella enterica subsp enterica serovar Enteritidis str 648901 39 2, version 2.01: 14 reactions and 19 genes.

1. 3,4-Dihydroxy-2-butanone-4-phosphate synthase, EC 4.1.99.12
   D-ribulose 5-phosphate(2-) → 3,4-dihydroxy-2-butanone 4-phosphate + Formate + H+  (cytosol)
   Genes: (SEEE1616_RS33565 or WP_001176284.1) and SEEE1616_RS35995
   MetaNetX MNXR26412

2. riboflavin synthase, EC 2.5.1.9
   4-(1-D-Ribitylamino)-5-aminouracil + 3,4-dihydroxy-2-butanone 4-phosphate → 6,7-Dimethyl-8-(1-D-ribityl)lumazine + 2 H2O + phosphate  (cytosol)
   Genes: WP_001021372.1 or SEEE1616_RS32150
   MetaNetX MNXR82301

3. riboflavin synthase, EC 2.5.1.9
   2 6,7-Dimethyl-8-(1-D-ribityl)lumazine → 4-(1-D-Ribitylamino)-5-aminouracil + Riboflavin  (cytosol)
   Genes: SEEE1616_RS26955
   MetaNetX MNXR84099

4. CTP:riboflavin 5-phosphotransferase
   CTP + Riboflavin ⇌ CDP + FMN + H+  (cytosol)
   Genes: WP_000706464.1

5. Acid Phosphatase (FMN), EC 3.1.3.2
   FMN + H2O → phosphate + Riboflavin  (cytosol)
   Genes: WP_000217902.1 or WP_000985570.1
   MetaNetX MNXR68280

6. Riboflavin Kinase, EC 2.7.1.26
   ATP + Riboflavin → ADP + FMN + H+  (cytosol)
   Genes: SEEE1616_RS40930 and SEEE1616_RS40930
   KEGG R00549; MetaNetX MNXR103429

7. FMN Adenylyltransferase, EC 2.7.7.2
   ATP + FMN + H+ → FAD + Diphosphate  (cytosol)
   Genes: SEEE1616_RS40930 and SEEE1616_RS40930
   Rhea 17240; KEGG R00161; MetaNetX MNXR95501

8. Ferroxidase, EC 1.16.3.1
   4 Fe2+ + 4 H+ + O2 → 4 Fe3+ + 2 H2O  (cytosol)
   Genes: SEEE1616_RS44485
   MetaNetX MNXR2250

9. GTP cyclohydrolase II, EC 3.5.4.25
   GTP + 3 H2O → 2,5-Diamino-6-hydroxy-4-(5-phosphoribosylamino)-pyrimidine + Formate + 2 H+ + Diphosphate  (cytosol)
   Genes: WP_001176284.1 or SEEE1616_RS33565
   MetaNetX MNXR2835

10. diaminohydroxyphosphoribosylaminopyrimidine deaminase, EC 3.5.4.26
   2,5-Diamino-6-hydroxy-4-(5-phosphoribosylamino)-pyrimidine + H2O + H+ → 5-Amino-6-(5-phosphoribosylamino)uracil + Ammonium  (cytosol)
   Genes: SEEE1616_RS32155 and SEEE1616_RS32155
   MetaNetX MNXR82287

11. 5-amino-6-(5-phosphoribosylamino)uracil reductase, EC 1.1.1.193
   5-Amino-6-(5-phosphoribosylamino)uracil + H+ + NADPH → 5-Amino-6-(5-phosphoribitylamino)uracil + NADP+  (cytosol)
   Genes: SEEE1616_RS32155 or SEEE1616_RS32155
   MetaNetX MNXR745

12. pyrimidine phosphatase, EC 3.1.3.-
   5-Amino-6-(5-phosphoribitylamino)uracil + H2O → 4-(1-D-Ribitylamino)-5-aminouracil + phosphate  (cytosol)
   MetaNetX MNXR4352

13. GTP diphosphokinase, EC 2.7.6.5
   ATP + GTP → AMP + Guanosine 3-diphosphate 5-triphosphate + H+  (cytosol)
   Genes: SEEE1616_RS37170 or SEEE1616_RS30185
   MetaNetX MNXR69192

14. 5-Nucleotidase (dTMP), EC 3.1.3.35, 3.1.3.5, 3.1.3.89
   H2O + NMN → phosphate + N-Ribosylnicotinamide  (cytosol)
   Genes: (SEEE1616_RS27245 or SEEE1616_RS47990 or SEEE1616_RS40990 or SEEE1616_RS31790) or SEEE1616_RS46145
   MetaNetX MNXR15016

Genes: WP_000217902.1, WP_000985570.1, SEEE1616_RS32155, SEEE1616_RS33565, WP_001176284.1, SEEE1616_RS35995, SEEE1616_RS44485, SEEE1616_RS40930, SEEE1616_RS37170, SEEE1616_RS30185, SEEE1616_RS27245, SEEE1616_RS47990, SEEE1616_RS40990, SEEE1616_RS31790, SEEE1616_RS46145, WP_000706464.1, WP_001021372.1, SEEE1616_RS32150, SEEE1616_RS26955

Subsystem: Vitamin B2 metabolism